Ascorbate and aldarate metabolism in Thermotoga thermarum DSM 5069
Subsystem of Path2Models BMID000000140813, a genome-scale metabolic model of Thermotoga thermarum DSM 5069. It holds 2 reactions and 3 genes.
The model assigns no subsystems; reactions are grouped by the KEGG pathway of their KEGG reaction, so a group may be only a fragment of its pathway. Arrows are two-way because the pipeline did not curate directions.

1. L-ribulose-5-phosphate 4-epimerase, EC 5.1.3.4
   D-xylulose 5-phosphate(2-) ⇌ L-ribulose 5-phosphate(2-)  (intracellular)
   Genes: Theth_1119 or MetaCyc_GHXV_1148_MONOMER

2. UDP-glucose:NAD+ 6-oxidoreductase, EC 1.1.1.22
   H2O + UDP-D-glucose(2-) + 2 NAD(+) ⇌ 3 H(+) + 2 NADH(2-) + UDP-alpha-D-glucuronate(3-)  (intracellular)
   Genes: MetaCyc_GHXV_2041_MONOMER